SRR9205603.asm1 (Gibbons-Lab/2021_microbiome_course_data): Membrane Lipid Metabolism
Organism: an organism or community that the file does not name
26 reactions and 14 genes.
The model file names no subsystems; reactions are grouped by the subsystem or pathway that their identifiers have in BiGG, VMH, KEGG or MetaCyc, so a group may be only a fragment of its pathway.

- FAD + Hexanoyl-CoA (n-C6:0CoA) <=> FADH2 + Trans-Hex-2-enoyl-CoA in the cytosol. Acyl-CoA dehydrogenase (hexanoyl-CoA) (EC 1.3.99.3), encoded by k141_88_46. MetaNetX MNXR95303.
- (S)-3-Hydroxyhexanoyl-CoA <=> H2O + Trans-Hex-2-enoyl-CoA in the cytosol. 3-hydroxyacyl-CoA dehydratase (3-hydroxyhexanoyl-CoA) (EC 4.2.1.17, 4.2.1.74), encoded by k141_105_23. Rhea 30547, 30548; KEGG R04749; MetaNetX MNXR97886.
- FAD + Octanoyl-CoA (n-C8:0CoA) <=> FADH2 + Trans-Oct-2-enoyl-CoA in the cytosol. Acyl-CoA dehydrogenase (octanoyl-CoA) (EC 1.3.3.6, 1.3.8.7, 1.3.8.8, 1.3.99.-, 1.3.99.3), encoded by k141_88_46. Rhea 30943, 30944; KEGG R03777; MetaNetX MNXR95304.
- (S)-3-Hydroxyoctanoyl-CoA <=> H2O + Trans-Oct-2-enoyl-CoA in the cytosol. 3-hydroxyacyl-CoA dehydratase (3-hydroxyoctanoyl-CoA) (EC 4.2.1.17, 4.2.1.74), encoded by k141_105_23. Rhea 31199, 31200; KEGG R04746; MetaNetX MNXR97888.
- Decanoyl-CoA (n-C10:0CoA) + FAD <=> Trans-Dec-2-enoyl-CoA + FADH2 in the cytosol. Acyl-CoA dehydrogenase (decanoyl-CoA) (EC 1.3.99.3), encoded by k141_88_46. MetaNetX MNXR95298.
- (S)-3-Hydroxydecanoyl-CoA <=> Trans-Dec-2-enoyl-CoA + H2O in the cytosol. 3-hydroxyacyl-CoA dehydratase (3-hydroxydecanoyl-CoA) (EC 4.2.1.17, 4.2.1.74), encoded by k141_105_23. Rhea 31191, 31192; KEGG R04744; MetaNetX MNXR97889.
- Dodecanoyl-CoA (n-C12:0CoA) + FAD <=> Trans-Dodec-2-enoyl-CoA + FADH2 in the cytosol. Acyl-CoA dehydrogenase (dodecanoyl-CoA) (EC 1.3.3.6, 1.3.8.7, 1.3.8.8, 1.3.99.-, 1.3.99.3), encoded by k141_88_46. Rhea 31039, 31040; KEGG R03857; MetaNetX MNXR95299.
- (S)-3-Hydroxydodecanoyl-CoA <=> Trans-Dodec-2-enoyl-CoA + H2O in the cytosol. 3-hydroxyacyl-CoA dehydratase (3-hydroxydodecanoyl-CoA) (EC 4.2.1.17, 4.2.1.74), encoded by k141_105_23. Rhea 31075, 31076; KEGG R04170; MetaNetX MNXR97890.
- FAD + Tetradecanoyl-CoA (n-C14:0CoA) <=> FADH2 + Trans-Tetradec-2-enoyl-CoA in the cytosol. Acyl-CoA dehydrogenase (tetradecanoyl-CoA) (EC 1.3.3.6, 1.3.8.7, 1.3.8.8, 1.3.8.9, 1.3.99.-, 1.3.99.3), encoded by k141_88_46. Rhea 28358, 28359; KEGG R03990; MetaNetX MNXR95300.
- Tetradecenoyl-CoA (n-C14:1CoA) <=> Trans-Tetradec-2-enoyl-CoA in the cytosol. 3-cis-2-trans-enoyl-CoA isomerase (EC 5.3.3.8), encoded by k141_105_23. MetaNetX MNXR96940.
- (S)-3-Hydroxytetradecanoyl-CoA <=> H2O + Trans-Tetradec-2-enoyl-CoA in the cytosol. 3-hydroxyacyl-CoA dehydratase (3-hydroxytetradecanoyl-CoA) (EC 4.2.1.17, 4.2.1.74), encoded by k141_105_23. Rhea 31171, 31172; KEGG R04740; MetaNetX MNXR97891.
- FAD + Stearoyl-CoA (n-C18:0CoA) <=> FADH2 + Trans-Octadec-2-enoyl-CoA in the cytosol. Acyl-CoA dehydrogenase (octadecanoyl-CoA), encoded by k141_88_46. Rhea 40843, 40844; MetaNetX MNXR95317.
- Octadecenoyl-CoA (n-C18:1CoA) <=> Trans-Octadec-2-enoyl-CoA in the cytosol. 3-cis-2-trans-enoyl-CoA isomerase (EC 5.3.3.8), encoded by k141_105_23. MetaNetX MNXR96942.
- (S)-3-Hydroxyoctadecanoyl-CoA <=> H2O + Trans-Octadec-2-enoyl-CoA in the cytosol. 3-hydroxyacyl-CoA dehydratase (3-hydroxyoctadecanoyl-CoA) (EC 4.2.1.134, 4.2.1.17), encoded by k141_105_23. MetaNetX MNXR97893.
- Hexadecenoyl-CoA (n-C16:1CoA) <=> Trans-Hexadec-2-enoyl-CoA in the cytosol. 3-cis-2-trans-enoyl-CoA isomerase (EC 5.3.3.8), encoded by k141_105_23. MetaNetX MNXR96941.
- FAD + Palmitoyl-CoA (n-C16:0CoA) <=> FADH2 + Trans-Hexadec-2-enoyl-CoA in the cytosol. Acyl-CoA dehydrogenase (hexadecanoyl-CoA) (EC 1.3.3.6, 1.3.8.7, 1.3.8.8, 1.3.8.9, 1.3.99.-, 1.3.99.3), encoded by k141_88_46. Rhea 30747, 30748; KEGG R01279; MetaNetX MNXR95301.
- (S)-3-Hydroxyhexadecanoyl-CoA <=> H2O + Trans-Hexadec-2-enoyl-CoA in the cytosol. 3-hydroxyacyl-CoA dehydratase (3-hydroxyhexadecanoyl-CoA) (EC 4.2.1.17, 4.2.1.74), encoded by k141_105_23. Rhea 31163, 31164; KEGG R04738; MetaNetX MNXR97892.
- (S)-3-Hydroxybutanoyl-CoA <=> Crotonoyl-CoA + H2O in the cytosol. 3-hydroxyacyl-CoA dehydratase (3-hydroxybutanoyl-CoA) (EC 4.2.1.150, 4.2.1.17, 4.2.1.55), encoded by k141_105_23. Rhea 26558, 26559; KEGG R03026; MetaNetX MNXR97883.
- Crotonoyl-CoA + FADH2 => Butanoyl-CoA + FAD in the cytosol. Acyl-CoA dehydrogenase (butanoyl-CoA), encoded by k141_88_44 or k141_88_45 or k141_88_46.
- Acetyl-CoA + Butanoyl-CoA <=> 3-Oxohexanoyl-CoA + CoA in the cytosol. Acetyl-CoA C-acyltransferase (butanoyl-CoA) (r) (EC 2.3.1.16, 2.3.1.9), no gene assigned. Rhea 31111, 31112; KEGG R01177; MetaNetX MNXR95196.
- Butanoyl-CoA + FAD => Crotonoyl-CoA + FADH2 in the cytosol. Acyl-CoA dehydrogenase (butanoyl-CoA) (EC 1.3.3.6, 1.3.8.1, 1.3.8.7, 1.3.99.-, 1.3.99.3), encoded by k141_88_46. Rhea 24004, 24005; KEGG R01175; MetaNetX MNXR95302.
- (S)-3-Hydroxyoctadecanoyl-CoA + NAD+ => 3-Oxooctadecanoyl-CoA + H+ + NADH in the cytosol. 3-hydroxyacyl-CoA dehydrogenase (3-oxooctadecanoyl-CoA) (EC 1.1.1.35), encoded by k141_105_23. MetaNetX MNXR100549.
- 3-Oxooctadecanoyl-CoA + CoA <=> Acetyl-CoA + Palmitoyl-CoA (n-C16:0CoA) in the cytosol. Acetyl-CoA acyltransferase (hexadecanoyl-CoA), (r), no gene assigned. Rhea 35279, 35280; MetaNetX MNXR95204.
- Acetyl-CoA + ATP + Bicarbonate => ADP + H+ + Malonyl CoA + Phosphate in the cytosol. Acetyl-CoA carboxylase (EC 6.4.1.2), encoded by k141_126_44 or k141_126_45 or k141_157_13 or k141_51_15 or (k141_126_45 and k141_33_18) or (k141_126_46 and k141_51_15) or (k141_33_18 and k141_51_15) or (k141_51_15 and k141_51_17) or (k141_51_15 and k141_54_3) or (k141_51_15 and k141_51_17 and k141_54_3). Rhea 11308, 11309; KEGG R00742; MetaNetX MNXR95219.
- Acyl carrier protein + Malonyl CoA <=> CoA + Malonyl-[acyl-carrier protein] in the cytosol. Malonyl-CoA-ACP transacylase (EC 2.3.1.-, 2.3.1.0, 2.3.1.39, 2.3.1.85, 2.3.1.86), encoded by k141_100_23 or (k141_100_23 and k141_93_26). KEGG R01626; MetaNetX MNXR101421.
- 3-Hydroxypentoyl-CoA <=> H2O + Pent-2-enoyl-CoA in the cytosol. 3-hydroxyacyl-CoA dehydratase (3-hydroxypentanoyl-CoA), encoded by k141_105_23. MetaNetX MNXR105198.